Pentose and glucuronate interconversions - Helicobacter pylori Aklavik86
KEGG pathway hpyk00040
Organism: Helicobacter pylori Aklavik86 (Prokaryotes > Bacteria > Campylobacterota > Helicobacter)
The steps and any description are KEGG's general ones. This genome's genes are matched to them by orthology.
Class: Metabolism > Carbohydrate metabolism

Reactions:
* D-Glucose 1-phosphate => UDP-glucose. UTP + D-Glucose 1-phosphate <=> Diphosphate + UDP-glucose (R00289, EC 2.7.7.9). Catalysed by UTP--glucose-1-phosphate uridylyltransferase: HPAKL86_04835.
* D-Ribulose 5-phosphate <=> D-Xylulose 5-phosphate (R01529, EC 5.1.3.1). Catalysed by ribulose-phosphate 3-epimerase: HPAKL86_00340.
* D-Ribulose 1-phosphate <=> Glycerone phosphate + Glycolaldehyde (R12696, EC 4.1.2.17). Catalysed by L-fuculose-phosphate aldolase: HPAKL86_01775.
